Inositol phosphate metabolism in an organism or community that the file does not name
Subsystem of Glutamicibacter_sp_S15_bc15_testmultiplegenomes (TheMEMOLab/SalmonMicrobialGenomeAtlas_SMGA), a genome-scale metabolic model of an organism or community that the file does not name. It holds 6 reactions and 7 genes.
The model file names no subsystems; reactions are grouped by the subsystem or pathway that their identifiers have in BiGG, VMH, KEGG or MetaCyc, so a group may be only a fragment of its pathway.

1. 1D myo Inositol 1 phosphate phosphohydrolase (R_rxn00881), EC 3.1.3.25
   H2O + 1D-myo-Inositol 1-phosphate => Phosphate + Myo-Inositol  (cytosol)
   Genes: Glutamicibacter_sp._S15_bc15__testmultiplegenomes.RAST.CDS.1126 or Glutamicibacter_sp._S15_bc15__testmultiplegenomes.RAST.CDS.1392

2. 1D myo Inositol 4 phosphate phosphohydrolase (R_rxn00882), EC 3.1.3.25
   H2O + 1D-myo-Inositol 4-phosphate => Phosphate + Myo-Inositol  (cytosol)
   Genes: Glutamicibacter_sp._S15_bc15__testmultiplegenomes.RAST.CDS.1126 or Glutamicibacter_sp._S15_bc15__testmultiplegenomes.RAST.CDS.1392

3. 2 4 63 5 Pentahydroxycyclohexanone hydro lyase (R_rxn02007), EC 4.2.1.44
   2-Inosose => H2O + D-2,3-Diketo 4-deoxy-epi-inositol  (cytosol)
   Genes: Glutamicibacter_sp._S15_bc15__testmultiplegenomes.RAST.CDS.422

4. 5 Deoxy glucuranate isomerase (R_rxn12146), EC 5.3.1.-
   5dgclur <=> 2-Deoxy-5-keto-D-gluconic acid  (cytosol)
   Genes: Glutamicibacter_sp._S15_bc15__testmultiplegenomes.RAST.CDS.414

5. ATP 5 dehydro 2 deoxy D gluconate 6 phosphotransferase (R_rxn03023), EC 2.7.1.92
   ATP + 2-Deoxy-5-keto-D-gluconic acid => H+ + ADP + 2-Deoxy-5-keto-D-gluconic acid 6-phosphate  (cytosol)
   Genes: Glutamicibacter_sp._S15_bc15__testmultiplegenomes.RAST.CDS.426 or Glutamicibacter_sp._S15_bc15__testmultiplegenomes.RAST.CDS.427

6. 2 Deoxy 5 keto D gluconic acid 6 phosphate Dihydroxyacetone phosphate lyase (R_rxn01176), EC 4.1.2.29
   2-Deoxy-5-keto-D-gluconic acid 6-phosphate <=> Malonate semialdehyde + Dihydroxyacetone phosphate  (cytosol)
   Genes: Glutamicibacter_sp._S15_bc15__testmultiplegenomes.RAST.CDS.425